Peptide metabolism in an organism or community that the file does not name
Subsystem of MegaModel for ASV00839;seqs=17688;samples=366 from 1 members (ModelSEED/MicrobiomeNotebooks), a genome-scale metabolic model of an organism or community that the file does not name. It holds 15 reactions and 3 genes.
The model file names no subsystems; reactions are grouped by the subsystem or pathway that their identifiers have in BiGG, VMH, KEGG or MetaCyc, so a group may be only a fragment of its pathway.

reaction | equation | compartment | EC | gene rule | PMID
Hydrolysis of L-alanyl-L-aspartate | L-alanyl-L-aspartate + H2O <=> L-alanine + L-aspartate | cytosol | 3.4.11.23 | C811_RS08640 or C811_RS14710 or C811_RS04675 | -
Hydrolysis of L-alanyl-L-glutamine | L-alanyl-L-glutamine + H2O <=> L-glutamine + L-alanine | cytosol | 3.4.11.23 | C811_RS14710 or C811_RS08640 or C811_RS04675 | -
Hydrolysis of L-alanyl-L-glutamate | L-alanyl-L-glutamate + H2O <=> L-alanine + L-glutamate | cytosol | 3.4.11.23 | C811_RS08640 or C811_RS14710 or C811_RS04675 | -
Hydrolysis of L-alanylglycine | L-alanylglycine + H2O <=> Glycine + L-alanine | cytosol | 3.4.11.23 | C811_RS14710 or C811_RS08640 or C811_RS04675 | -
Hydrolysis of L-alanyl-L-histidine | L-alanyl-L-histidine + H2O <=> L-histidine + L-alanine | cytosol | 3.4.11.23 | C811_RS14710 or C811_RS08640 or C811_RS04675 | -
Hydrolysis of L-alanyl-L-leucine | L-alanyl-L-leucine + H2O <=> L-leucine + L-alanine | cytosol | 3.4.11.23 | C811_RS08640 or C811_RS14710 or C811_RS04675 | -
Hydrolysis of L-alanyl-L-threonine | L-alanyl-L-threonine + H2O <=> L-threonine + L-alanine | cytosol | 3.4.11.23 | C811_RS08640 or C811_RS14710 or C811_RS04675 | -
Hydrolysis of L-methionyl-L-alanine | L-methionyl-L-alanine + H2O <=> L-alanine + L-methionine | cytosol | 3.4.11.23 | C811_RS08640 or C811_RS14710 or C811_RS04675 | -
Hydrolysis of Glycyl-L-methionine | Glycyl-L-methionine + H2O <=> Glycine + L-methionine | cytosol | 3.4.11.23 | C811_RS14710 or C811_RS08640 or C811_RS04675 | -
Hydrolysis of Glycyl-L-asparagine | Glycyl-L-asparagine + H2O <=> L-asparagine + Glycine | cytosol | 3.4.11.23 | C811_RS08640 or C811_RS14710 or C811_RS04675 | -
Hydrolysis of Glycyl-L-aspartate | Glycyl-L-aspartate + H2O <=> L-aspartate + Glycine | cytosol | 3.4.11.23 | C811_RS08640 or C811_RS14710 or C811_RS04675 | -
Hydrolysis of Glycyl-L-glutamine | Glycyl-L-glutamine + H2O <=> L-glutamine + Glycine | cytosol | 3.4.11.23 | C811_RS08640 or C811_RS14710 or C811_RS04675 | -
Hydrolysis of Glycyl-L-glutamate | Glycyl-L-glutamate + H2O <=> L-glutamate + Glycine | cytosol | 3.4.11.23 | C811_RS14710 or C811_RS08640 or C811_RS04675 | -
Hydrolysis of Glycyl-L-tyrosine | Glycyl-L-tyrosine + H2O <=> L-tyrosine + Glycine | cytosol | 3.4.11.23 | C811_RS14710 or C811_RS08640 or C811_RS04675 | -
Gly-Cys aminopeptidase | Gly-Cys + H2O => L-cysteine + Glycine | cytosol | - | C811_RS14710 or C811_RS08640 or C811_RS04675 | -